Pathway: Metabolic pathways - Budorcas taxicolor (takin) (part 9 of 15)
KEGG pathway btax01100
Organism: Budorcas taxicolor (takin) (Eukaryotes > Animals > Mammals > Artiodactyla)
Projected from a reference pathway through KEGG orthologs, so not all of it need apply to this organism.

## Further reactions
- L-Phenylalanine <=> Phenylpyruvate. L-Phenylalanine + H2O + Oxygen <=> Phenylpyruvate + Ammonia + Hydrogen peroxide (R00689, EC 1.4.3.2). Catalysed by L-amino-acid oxidase: 128045761, 128051007, 128062953.
- Phenylacetic acid <=> Phenylacetaldehyde. Phenylacetaldehyde + NAD+ + H2O <=> Phenylacetic acid + NADH + H+ (R02536, EC 1.2.1.5). Catalysed by aldehyde dehydrogenase (NAD(P)+): ALDH3A1, ALDH3B1, 128068951.
- Phenylacetic acid <=> Phenylacetaldehyde. Phenylacetaldehyde + NADP+ + H2O <=> Phenylacetic acid + NADPH + H+ (R02537, EC 1.2.1.5). Catalysed by aldehyde dehydrogenase (NAD(P)+): ALDH3A1, ALDH3B1, 128068951.
- 3-Fumarylpyruvate <=> Fumarate + Pyruvate. 3-Fumarylpyruvate + H2O <=> Fumarate + Pyruvate (R01085, EC 3.7.1.5). Catalysed by acylpyruvate hydrolase: FAHD1 (128070170).
- Gentisate aldehyde <=> 2,5-Dihydroxybenzoate. 2,5-Dihydroxybenzoate + Hydrogen peroxide <=> Gentisate aldehyde + Oxygen + H2O (R02657, EC 1.2.3.1). Catalysed by aldehyde oxidase: 128060881, 128064585, AOX1.
- L-Phenylalanine <=> Phenethylamine. L-Phenylalanine <=> Phenethylamine + CO2 (R00699, EC 4.1.1.28). Catalysed by aromatic-L-amino-acid/L-tryptophan decarboxylase: DDC.
- L-Phenylalanine <=> L-Tyrosine. Tetrahydrobiopterin + L-Phenylalanine + Oxygen <=> Dihydrobiopterin + L-Tyrosine + H2O (R01795, EC 1.14.16.1). Catalysed by phenylalanine-4-hydroxylase: PAH (128048573).
- L-Tyrosine + 3,4-Dihydroxy-L-phenylalanine <=> Dopaquinone. 3,4-Dihydroxy-L-phenylalanine + L-Tyrosine + Oxygen <=> Dopaquinone + 3,4-Dihydroxy-L-phenylalanine + H2O (R02078, EC 1.14.18.1). Catalysed by tyrosinase: TYR.
- 3-(4-Hydroxyphenyl)pyruvate <=> 2-Hydroxy-3-(4-hydroxyphenyl)propenoate (R03342, EC 5.3.2.1). Catalysed by phenylpyruvate tautomerase: MIF.
- 4-Hydroxyphenylacetaldehyde <=> 4-Hydroxyphenylacetate. 4-Hydroxyphenylacetaldehyde + NAD+ + H2O <=> 4-Hydroxyphenylacetate + NADH + H+ (R02695, EC 1.2.1.5). Catalysed by aldehyde dehydrogenase (NAD(P)+): ALDH3A1, ALDH3B1, 128068951.
- 4-Hydroxyphenylacetaldehyde <=> 4-Hydroxyphenylacetate. 4-Hydroxyphenylacetaldehyde + NADP+ + H2O <=> 4-Hydroxyphenylacetate + NADPH + H+ (R02697, EC 1.2.1.5). Catalysed by aldehyde dehydrogenase (NAD(P)+): ALDH3A1, ALDH3B1, 128068951.
- Mandelonitrile <=> Prunasin. Prunasin + H2O <=> Mandelonitrile + D-Glucose (R02558, EC 3.2.1.21). Catalysed by beta-glucosidase: 128049997.
- Prunasin <=> Amygdalin. Prunasin + D-Glucose <=> Amygdalin + H2O (R02985, EC 3.2.1.21). Catalysed by beta-glucosidase: 128049997.
- Quercetin <=> Isoquercitrin. Isoquercitrin + H2O <=> Quercetin + beta-D-Glucose (R13065, EC 3.2.1.21). Catalysed by beta-glucosidase: 128049997.
- Caffeate <=> Ferulate. S-Adenosyl-L-methionine + Caffeate <=> S-Adenosyl-L-homocysteine + Ferulate (R03366, EC 2.1.1.68). Catalysed by caffeic acid 3-O-methyltransferase / acetylserotonin O-methyltransferase / flavone 3'-O-methyltransferase: 128071344.
- 5-Hydroxyferulic acid <=> Sinapate. S-Adenosyl-L-methionine + 5-Hydroxyferulic acid <=> S-Adenosyl-L-homocysteine + Sinapate (R02379, EC 2.1.1.68). Catalysed by caffeic acid 3-O-methyltransferase / acetylserotonin O-methyltransferase / flavone 3'-O-methyltransferase: 128071344.
- 4-Coumaryl alcohol <=> p-Hydroxyphenyl lignin (R04007, EC 1.11.1.7). Catalysed by peroxiredoxin 6: PRDX6 (128061358).
- Coniferyl alcohol <=> Guaiacyl lignin (R02596, EC 1.11.1.7). Catalysed by peroxiredoxin 6: PRDX6.
- Sinapyl alcohol <=> Syringyl lignin (R03919, EC 1.11.1.7). Catalysed by peroxiredoxin 6: PRDX6.
- cis-Aconitate <=> Itaconate. cis-Aconitate <=> Itaconate + CO2 (R02243, EC 4.1.1.6). Catalysed by aconitate decarboxylase: ACOD1 (128057581).
- Citrate <=> beta-Citryl-L-glutamate. ATP + Citrate + L-Glutamate <=> ADP + Orthophosphate + beta-Citryl-L-glutamate (R10677, EC 6.3.1.17). Catalysed by beta-citrylglutamate/N-acetylaspartylglutamate synthase: RIMKLB (128047549).
- 3-Phospho-D-glyceroyl phosphate <=> 2,3-Bisphospho-D-glycerate (R01662, EC 5.4.2.4). Catalysed by bisphosphoglycerate/phosphoglycerate mutase: BPGM.
- 2,3-Bisphospho-D-glycerate <=> 3-Phospho-D-glycerate. 2,3-Bisphospho-D-glycerate + Protein histidine <=> 3-Phospho-D-glycerate + Protein N(tau)-phospho-L-histidine (R01516, EC 5.4.2.11). Catalysed by bisphosphoglycerate/phosphoglycerate mutase: BPGM.
- 2,3-Bisphospho-D-glycerate <=> 2-Phospho-D-glycerate. 2,3-Bisphospho-D-glycerate + H2O <=> 2-Phospho-D-glycerate + Orthophosphate (R09532, EC 3.1.3.80). Catalysed by multiple inositol-polyphosphate phosphatase / 2,3-bisphosphoglycerate 3-phosphatase: MINPP1 (128067884).
- D-Ribulose 5-phosphate <=> D-Ribulose. ATP + D-Ribulose <=> ADP + D-Ribulose 5-phosphate (R01526, EC 2.7.1.47). Catalysed by D-ribulokinase: FGGY (128044565).
- GTP <=> GMP. GTP + H2O <=> GMP + Diphosphate (R00426, EC 3.6.1.9). Catalysed by ectonucleotide pyrophosphatase/phosphodiesterase family member 1/3: ENPP1, ENPP3.
- GMP <=> GDP. GDP + H2O <=> GMP + Orthophosphate (R00328, EC 3.6.1.5, 3.6.1.6). Catalysed by apyrase: ENTPD3, ENTPD8, ENTPD1; ectonucleoside triphosphate diphosphohydrolase 5/6: ENTPD5 (128053827), ENTPD6 (128058144); soluble calcium-activated nucleotidase 1: CANT1 (128064655); ectonucleoside triphosphate diphosphohydrolase 4: ENTPD4 (128052151).
- GDP <=> GTP. GTP + H2O <=> GDP + Orthophosphate (R00335, EC 3.6.1.5). Catalysed by apyrase: ENTPD3, ENTPD8, ENTPD1.
- Guanosine 3'-diphosphate 5'-triphosphate <=> Guanosine 3',5'-bis(diphosphate). Guanosine 3'-diphosphate 5'-triphosphate + H2O <=> Guanosine 3',5'-bis(diphosphate) + Orthophosphate (R03409, EC 3.6.1.11). Catalysed by exopolyphosphatase: PRUNE1 (128044519).
- Guanosine 3',5'-bis(diphosphate) <=> GDP. Guanosine 3',5'-bis(diphosphate) + H2O <=> GDP + Diphosphate (R00336, EC 3.1.7.2). Catalysed by guanosine-3',5'-bis(diphosphate) 3'-pyrophosphohydrolase: HDDC3 (128066798).
- GDP <=> GTP. GTP + Pyruvate <=> GDP + Phosphoenolpyruvate (R00430, EC 2.7.1.40). Catalysed by pyruvate kinase: PKM; pyruvate kinase isozymes R/L: PKLR.
- GTP <=> 3',5'-Cyclic GMP. GTP <=> 3',5'-Cyclic GMP + Diphosphate (R00434, EC 4.6.1.1, 4.6.1.2). Catalysed by adenylate cyclase 1: ADCY1 (128046764); adenylate cyclase 2: ADCY2 (128066123); adenylate cyclase 3: ADCY3 (128056879); adenylate cyclase 4: ADCY4 (128053854); adenylate cyclase 5: ADCY5 (128067499); adenylate cyclase 6: ADCY6 (128047362); adenylate cyclase 7: ADCY7 (128063240); adenylate cyclase 8: ADCY8 (128059256); adenylate cyclase 9: ADCY9 (128043555); adenylate cyclase 10: ADCY10 (128045268), 128056822; guanylate cyclase soluble subunit alpha: GUCY1A2 (128060648), GUCY1A1 (128062409); guanylate cyclase soluble subunit beta: 128057740, GUCY1B1 (128062227); heat-stable enterotoxin receptor: GUCY2C (128048467); guanylate cyclase 2D/E: 128059923, GUCY2D (128065392); guanylate cyclase 2F: GUCY2F (128070417); atrial natriuretic peptide receptor 1: NPR1 (128044424); atrial natriuretic peptide receptor 2: NPR2 (128052824).
- 3',5'-Cyclic GMP <=> GMP. 3',5'-Cyclic GMP + H2O <=> GMP (R01234, EC 3.1.4.17, 3.1.4.35). Catalysed by rod cGMP-specific 3',5'-cyclic phosphodiesterase subunit alpha: PDE6A (128050787); cGMP-inhibited 3',5'-cyclic phosphodiesterase B: PDE3B (128060218); dual 3',5'-cyclic-AMP and -GMP phosphodiesterase 11: PDE11A (128069478); calcium/calmodulin-dependent 3',5'-cyclic nucleotide phosphodiesterase: PDE1C (128046468), PDE1B (128047957), PDE1A (128065144); rod cGMP-specific 3',5'-cyclic phosphodiesterase subunit beta: PDE6B (128049710); cone cGMP-specific 3',5'-cyclic phosphodiesterase subunit alpha': PDE6C (128067889); retinal rod rhodopsin-sensitive cGMP 3',5'-cyclic phosphodiesterase subunit delta: PDE6D (128043277); retinal rod rhodopsin-sensitive cGMP 3',5'-cyclic phosphodiesterase subunit gamma: PDE6G (128065495); retinal cone rhodopsin-sensitive cGMP 3',5'-cyclic phosphodiesterase subunit gamma: PDE6H (128048825); high affinity cGMP-specific 3',5'-cyclic phosphodiesterase 9: PDE9A (128046713); cGMP-specific 3',5'-cyclic phosphodiesterase: PDE5A (128049590); cGMP-dependent 3',5'-cyclic phosphodiesterase: PDE2A (128060064); cAMP and cAMP-inhibited cGMP 3',5'-cyclic phosphodiesterase 10: PDE10A (128053353); cGMP-inhibited 3',5'-cyclic phosphodiesterase A: PDE3A (128047997).
- Guanine <=> GMP. GMP + Diphosphate <=> Guanine + 5-Phospho-alpha-D-ribose 1-diphosphate (R01229, EC 2.4.2.8). Catalysed by hypoxanthine phosphoribosyltransferase: 128045213, HPRT1 (128069843).
- Xanthine <=> Xanthosine 5'-phosphate. Xanthosine 5'-phosphate + Diphosphate <=> Xanthine + 5-Phospho-alpha-D-ribose 1-diphosphate (R02142, EC 2.4.2.8). Catalysed by hypoxanthine phosphoribosyltransferase: 128045213, HPRT1.
- Xanthosine 5'-phosphate <=> Xanthosine. Xanthosine 5'-phosphate + H2O <=> Xanthosine + Orthophosphate (R02719, EC 3.1.3.5). Catalysed by 5'-nucleotidase: NT5C1A, NT5DC4, NT5C1B, NT5M, NT5C, NT5C2; 5'-nucleotidase: NT5E.
- Xanthosine <=> Xanthine. Xanthosine + Orthophosphate <=> Xanthine + alpha-D-Ribose 1-phosphate (R02297, EC 2.4.2.1). Catalysed by purine-nucleoside phosphorylase: 128054658, 128054659, 128054660, 128054661.
- 1-Methylxanthine <=> 1,7-Dimethylxanthine. 1,7-Dimethylxanthine <=> 1-Methylxanthine (R07943, EC 1.14.14.1). Catalysed by cytochrome P450 family 1 subfamily A2: 128066814.
- 1,7-Dimethylxanthine <=> 5-Acetylamino-6-formylamino-3-methyluracil (R07940, EC 2.3.1.5). Catalysed by arylamine N-acetyltransferase: 128068387.
- 1,7-Dimethylxanthine <=> 1,7-Dimethyluric acid (R07945, EC 1.14.14.1). Catalysed by cytochrome P450 family 1 subfamily A2: 128066814.
- 1,7-Dimethylxanthine <=> 1,7-Dimethyluric acid. 1,7-Dimethylxanthine + Oxygen + H2O <=> 1,7-Dimethyluric acid + Hydrogen peroxide (R07977, EC 1.17.3.2). Catalysed by xanthine dehydrogenase/oxidase: XDH.
- dGTP <=> dGMP. dGTP + H2O <=> dGMP + Diphosphate (R01855, EC 3.6.1.-). Catalysed by XTP/dITP diphosphohydrolase: ITPA (128058416).
- Deoxyguanosine <=> dGMP. ATP + Deoxyguanosine <=> ADP + dGMP (R01967, EC 2.7.1.113). Catalysed by deoxycitidine/deoxyadenosine/deoxyguanosine kinase: DCK (128049910); deoxyguanosine kinase: DGUOK (128056304).
- Deoxyguanosine <=> dGMP. dGMP + H2O <=> Deoxyguanosine + Orthophosphate (R01968, EC 3.1.3.5, 3.1.3.89). Catalysed by 5'-nucleotidase: NT5C1A, NT5DC4, NT5C1B, NT5M, NT5C, NT5C2; 5'-deoxynucleotidase: HDDC2 (128053257); 5'-nucleotidase: NT5E.
- Deoxyguanosine <=> Guanine. Deoxyguanosine + Orthophosphate <=> Guanine + 2-Deoxy-D-ribose 1-phosphate (R01969, EC 2.4.2.1). Catalysed by purine-nucleoside phosphorylase: 128054658, 128054659, 128054660, 128054661.
- Dihydrofolate <=> Folate. Dihydrofolate + NAD+ <=> Folate + NADH + H+ (R02235, EC 1.5.1.3). Catalysed by dihydrofolate reductase: DHFR, 128052609.
- Folate <=> Tetrahydrofolate. Tetrahydrofolate + 2 NAD+ <=> Folate + 2 NADH + 2 H+ (R00937, EC 1.5.1.3). Catalysed by dihydrofolate reductase: DHFR, 128052609.
- Tetrahydrofolate <=> 10-Formyltetrahydrofolate. 10-Formyltetrahydrofolate + NADP+ + H2O <=> Tetrahydrofolate + CO2 + NADPH + H+ (R00941, EC 1.5.1.6). Catalysed by formyltetrahydrofolate dehydrogenase: ALDH1L2 (128048190), ALDH1L1 (128048938).
- 5,10-Methylenetetrahydrofolate <=> 5-Methyltetrahydrofolate. 5-Methyltetrahydrofolate + NADP+ <=> 5,10-Methylenetetrahydrofolate + NADPH + H+ (R01224, EC 1.5.1.53). Catalysed by methylenetetrahydrofolate reductase (NADPH): MTHFR (128061407).
- Tetrahydrofolate <=> Folinic acid. Folinic acid + L-Glutamate <=> Tetrahydrofolate + N-Formyl-L-glutamate (R03189, EC 2.1.2.5). Catalysed by glutamate formiminotransferase / formiminotetrahydrofolate cyclodeaminase: FTCD.
- Folinic acid <=> 5,10-Methenyltetrahydrofolate. ATP + Folinic acid + H+ <=> ADP + Orthophosphate + 5,10-Methenyltetrahydrofolate (R02301, EC 6.3.3.2). Catalysed by 5-formyltetrahydrofolate cyclo-ligase: MTHFS (128066842).
- 5,10-Methenyltetrahydrofolate <=> 5-Formiminotetrahydrofolate. 5-Formiminotetrahydrofolate + H+ <=> 5,10-Methenyltetrahydrofolate + Ammonia (R02302, EC 4.3.1.4). Catalysed by glutamate formiminotransferase / formiminotetrahydrofolate cyclodeaminase: FTCD.
- Tetrahydrofolate <=> 10-Formyltetrahydrofolate. L-Methionyl-tRNA + 10-Formyltetrahydrofolate <=> Tetrahydrofolate + N-Formylmethionyl-tRNA (R03940, EC 2.1.2.9). Catalysed by methionyl-tRNA formyltransferase: MTFMT (128054399).
- Tetrahydrofolate <=> 5,10-Methenyltetrahydrofolate. 5'-Phosphoribosylglycinamide + 5,10-Methenyltetrahydrofolate + H2O <=> 5'-Phosphoribosyl-N-formylglycinamide + Tetrahydrofolate (R04326, EC 2.1.2.2). Catalysed by phosphoribosylamine--glycine ligase / phosphoribosylglycinamide formyltransferase / phosphoribosylformylglycinamidine cyclo-ligase: GART.
- Folate <=> Tetrahydrofolate. Tetrahydrofolate + 2 NADP+ <=> Folate + 2 NADPH + 2 H+ (R00940, EC 1.5.1.3). Catalysed by dihydrofolate reductase: DHFR, 128052609.
- Dihydrofolate <=> Folate. Dihydrofolate + NADP+ <=> Folate + NADPH + H+ (R02236, EC 1.5.1.3). Catalysed by dihydrofolate reductase: DHFR, 128052609.
- L-Methionine <=> 4-Methylthio-2-oxobutanoic acid. L-Methionine + H2O + Oxygen <=> 4-Methylthio-2-oxobutanoic acid + Ammonia + Hydrogen peroxide (R00648, EC 1.4.3.2). Catalysed by L-amino-acid oxidase: 128045761, 128051007, 128062953.
- Methanethiol <=> Hydrogen sulfide. Methanethiol + Oxygen + H2O <=> Hydrogen sulfide + Formaldehyde + Hydrogen peroxide (R01851, EC 1.8.3.4). Catalysed by methanethiol oxidase: SELENBP1 (128044461).
- Thiosulfate <=> Sulfite. Thiosulfate + Cyanide ion <=> Sulfite + Thiocyanate (R01931, EC 2.8.1.1). Catalysed by thiosulfate/3-mercaptopyruvate sulfurtransferase: MPST, TST.
- ADP <=> AMP. ADP + H2O <=> AMP + Orthophosphate (R00122, EC 3.6.1.5). Catalysed by apyrase: ENTPD3, ENTPD8, ENTPD1.
- AMP <=> Adenosine. ATP + Adenosine <=> ADP + AMP (R00185, EC 2.7.1.20). Catalysed by adenosine kinase: ADK (128047820).
- Adenosine <=> Adenine. Adenosine + Orthophosphate <=> Adenine + alpha-D-Ribose 1-phosphate (R01561, EC 2.4.2.1). Catalysed by purine-nucleoside phosphorylase: 128054658, 128054659, 128054660, 128054661; purine-nucleoside/S-methyl-5'-thioadenosine phosphorylase / adenosine deaminase: LACC1.
- AMP <=> Adenine. AMP + Diphosphate <=> Adenine + 5-Phospho-alpha-D-ribose 1-diphosphate (R00190, EC 2.4.2.7). Catalysed by adenine phosphoribosyltransferase: APRT (128063551).
- P1,P4-Bis(5'-adenosyl)tetraphosphate <=> ATP. P1,P4-Bis(5'-adenosyl)tetraphosphate + H2O <=> ATP + AMP (R00184, EC 3.6.1.17). Catalysed by bis(5'-nucleosidyl)-tetraphosphatase: NUDT2 (128052602).
- ATP <=> AMP. ATP + H2O <=> AMP + Diphosphate (R00087, EC 3.6.1.9). Catalysed by ectonucleotide pyrophosphatase/phosphodiesterase family member 1/3: ENPP1, ENPP3.
- ATP <=> 3',5'-Cyclic AMP. ATP <=> 3',5'-Cyclic AMP + Diphosphate (R00089, EC 4.6.1.1). Catalysed by adenylate cyclase 1: ADCY1; adenylate cyclase 2: ADCY2; adenylate cyclase 3: ADCY3; adenylate cyclase 4: ADCY4; adenylate cyclase 5: ADCY5; adenylate cyclase 6: ADCY6; adenylate cyclase 7: ADCY7; adenylate cyclase 8: ADCY8; adenylate cyclase 9: ADCY9; adenylate cyclase 10: ADCY10, 128056822.
- 3',5'-Cyclic AMP <=> AMP. 3',5'-Cyclic AMP + H2O <=> AMP (R00191, EC 3.1.4.17, 3.1.4.53). Catalysed by cAMP-specific phosphodiesterase 4: PDE4B (128045772), PDE4C (128050356), PDE4A (128051575), PDE4D (128066163); cGMP-inhibited 3',5'-cyclic phosphodiesterase B: PDE3B; dual 3',5'-cyclic-AMP and -GMP phosphodiesterase 11: PDE11A; calcium/calmodulin-dependent 3',5'-cyclic nucleotide phosphodiesterase: PDE1C, PDE1B, PDE1A; cGMP-dependent 3',5'-cyclic phosphodiesterase: PDE2A; high affinity cAMP-specific 3',5'-cyclic phosphodiesterase 7: PDE7B (128053196), PDE7A (128059108); high affinity cAMP-specific and IBMX-insensitive 3',5'-cyclic phosphodiesterase 8: PDE8B (128053734), PDE8A (128066823), 128071373; cAMP and cAMP-inhibited cGMP 3',5'-cyclic phosphodiesterase 10: PDE10A; cGMP-inhibited 3',5'-cyclic phosphodiesterase A: PDE3A.
- dATP <=> dADP. dATP + Pyruvate <=> dADP + Phosphoenolpyruvate (R01138, EC 2.7.1.40). Catalysed by pyruvate kinase: PKM; pyruvate kinase isozymes R/L: PKLR.
- dADP <=> dAMP. ATP + dAMP <=> ADP + dADP (R01547, EC 2.7.4.3). Catalysed by adenylate kinase: AK2, AK4, AK5, 128053383, AK1, AK8, AK7; adenylate/nucleoside-diphosphate kinase: AK9.
- dAMP <=> Deoxyadenosine. dAMP + H2O <=> Deoxyadenosine + Orthophosphate (R02088, EC 3.1.3.5, 3.1.3.89). Catalysed by 5'-nucleotidase: NT5C1A, NT5DC4, NT5C1B, NT5M, NT5C, NT5C2; 5'-deoxynucleotidase: HDDC2; 5'-nucleotidase: NT5E.
- Deoxyadenosine <=> Deoxyinosine. Deoxyadenosine + H2O <=> Deoxyinosine + Ammonia (R02556, EC 3.5.4.4). Catalysed by adenosine deaminase: ADA; adenosine deaminase CECR1: ADA2.
- Deoxyadenosine <=> Adenine. Deoxyadenosine + Orthophosphate <=> Adenine + 2-Deoxy-D-ribose 1-phosphate (R02557, EC 2.4.2.1). Catalysed by purine-nucleoside phosphorylase: 128054658, 128054659, 128054660, 128054661.
- dAMP <=> Deoxyadenosine. ATP + Deoxyadenosine <=> ADP + dAMP (R02089, EC 2.7.1.76). Catalysed by deoxycitidine/deoxyadenosine/deoxyguanosine kinase: DCK.
- Sulfite <=> Sulfate. Sulfite + Oxygen + H2O <=> Sulfate + Hydrogen peroxide (R00533, EC 1.8.3.1). Catalysed by sulfite oxidase: SUOX (128048059).
- Hydrogen sulfide <=> S-Sulfanylglutathione. Hydrogen sulfide + Glutathione + Quinone <=> S-Sulfanylglutathione + Hydroquinone (R11929, EC 1.8.5.8). Catalysed by eukaryotic sulfide quinone oxidoreductase: SQOR (128053839).
- S-Sulfanylglutathione <=> Sulfite. S-Sulfanylglutathione + Oxygen + H2O <=> Glutathione + Sulfite (R08678, EC 1.13.11.18). Catalysed by sulfur dioxygenase: ETHE1 (128063497).
- Cob(I)yrinate a,c diamide <=> Adenosyl cobyrinate a,c diamide. Cob(I)yrinate a,c diamide + ATP <=> Adenosyl cobyrinate a,c diamide + Triphosphate (R05220, EC 2.5.1.17). Catalysed by cob(I)alamin adenosyltransferase: MMAB.
- 1-(5'-Phosphoribosyl)-5-amino-4-imidazolecarboxamide <=> 5-Amino-4-imidazolecarboxyamide. 1-(5'-Phosphoribosyl)-5-amino-4-imidazolecarboxamide + Diphosphate <=> 5-Amino-4-imidazolecarboxyamide + 5-Phospho-alpha-D-ribose 1-diphosphate (R04378, EC 2.4.2.7). Catalysed by adenine phosphoribosyltransferase: APRT.
- Hypoxanthine <=> Deoxyinosine. Deoxyinosine + Orthophosphate <=> Hypoxanthine + 2-Deoxy-D-ribose 1-phosphate (R02748, EC 2.4.2.1). Catalysed by purine-nucleoside phosphorylase: 128054658, 128054659, 128054660, 128054661.
- IMP <=> Hypoxanthine. IMP + Diphosphate <=> Hypoxanthine + 5-Phospho-alpha-D-ribose 1-diphosphate (R01132, EC 2.4.2.8). Catalysed by hypoxanthine phosphoribosyltransferase: 128045213, HPRT1.
- IMP <=> GMP. IMP + Ammonia + NADP+ <=> GMP + NADPH + H+ (R01134, EC 1.7.1.7). Catalysed by GMP reductase: GMPR2 (128053853), GMPR (128056217), 128056421.
- Dimethylallyl diphosphate <=> tRNA containing 6-isopentenyladenosine. Dimethylallyl diphosphate + tRNA adenine <=> Diphosphate + tRNA containing 6-isopentenyladenosine (R01122, EC 2.5.1.75). Catalysed by tRNA dimethylallyltransferase: TRIT1 (128045196).
- 3-Methyl-2-oxobutanoic acid <=> [Dihydrolipoyllysine-residue (2-methylpropanoyl)transferase] S-(2-methylpropanoyl)dihydrolipoyllysine. 3-Methyl-2-oxobutanoic acid + Enzyme N6-(lipoyl)lysine <=> [Dihydrolipoyllysine-residue (2-methylpropanoyl)transferase] S-(2-methylpropanoyl)dihydrolipoyllysine + CO2 (R01701, EC 1.2.4.4). Catalysed by 2-oxoisovalerate dehydrogenase E1 component subunit alpha: BCKDHA; 2-oxoisovalerate dehydrogenase E1 component subunit beta: BCKDHB.
- 2-Oxobutanoate <=> 2-(alpha-Hydroxypropyl)thiamine diphosphate. 2-Oxobutanoate + Thiamin diphosphate <=> 2-(alpha-Hydroxypropyl)thiamine diphosphate + CO2 (R10996, EC 1.2.4.4). Catalysed by 2-oxoisovalerate dehydrogenase E1 component subunit alpha: BCKDHA; 2-oxoisovalerate dehydrogenase E1 component subunit beta: BCKDHB.
- 2-(alpha-Hydroxypropyl)thiamine diphosphate <=> Enzyme N6-(S-propyldihydrolipoyl)lysine. 2-(alpha-Hydroxypropyl)thiamine diphosphate + Enzyme N6-(lipoyl)lysine <=> Enzyme N6-(S-propyldihydrolipoyl)lysine + Thiamin diphosphate (R10997, EC 1.2.4.4). Catalysed by 2-oxoisovalerate dehydrogenase E1 component subunit alpha: BCKDHA; 2-oxoisovalerate dehydrogenase E1 component subunit beta: BCKDHB.
- (S)-3-Methyl-2-oxopentanoic acid <=> [Dihydrolipoyllysine-residue (2-methylpropanoyl)transferase] S-(2-methylbutanoyl)dihydrolipoyllysine. (S)-3-Methyl-2-oxopentanoic acid + Enzyme N6-(lipoyl)lysine <=> [Dihydrolipoyllysine-residue (2-methylpropanoyl)transferase] S-(2-methylbutanoyl)dihydrolipoyllysine + CO2 (R04225, EC 1.2.4.4). Catalysed by 2-oxoisovalerate dehydrogenase E1 component subunit alpha: BCKDHA; 2-oxoisovalerate dehydrogenase E1 component subunit beta: BCKDHB.
- (S)-2-Methylbutanoyl-CoA <=> [Dihydrolipoyllysine-residue (2-methylpropanoyl)transferase] S-(2-methylbutanoyl)dihydrolipoyllysine. (S)-2-Methylbutanoyl-CoA + Enzyme N6-(dihydrolipoyl)lysine <=> CoA + [Dihydrolipoyllysine-residue (2-methylpropanoyl)transferase] S-(2-methylbutanoyl)dihydrolipoyllysine (R03174, EC 2.3.1.168). Catalysed by 2-oxoisovalerate dehydrogenase E2 component (dihydrolipoyl transacylase): DBT.
- D-Fructose <=> D-Fructose 6-phosphate. ATP + D-Fructose <=> ADP + D-Fructose 6-phosphate (R00760, EC 2.7.1.1). Catalysed by hexokinase: HKDC1, HK1, HK3, HK2.
- D-Fructose <=> D-Fructose 1-phosphate. ATP + D-Fructose <=> ADP + D-Fructose 1-phosphate (R00866, EC 2.7.1.3). Catalysed by ketohexokinase: KHK (128056776), 128071272.
- D-Fructose 1-phosphate <=> Glycerone phosphate. D-Fructose 1-phosphate <=> Glycerone phosphate + D-Glyceraldehyde (R02568, EC 4.1.2.13). Catalysed by fructose-bisphosphate aldolase, class I: ALDOA, ALDOC.
- alpha-D-Glucose <=> beta-D-Glucose (R01602, EC 5.1.3.3). Catalysed by aldose 1-epimerase: GALM.
- beta-D-Glucose <=> beta-D-Glucose 6-phosphate. ATP + beta-D-Glucose <=> ADP + beta-D-Glucose 6-phosphate (R01600, EC 2.7.1.1, 2.7.1.2). Catalysed by hexokinase: HKDC1, HK1, HK3, HK2; glucokinase: GCK.
- beta-D-Glucose <=> beta-D-Glucose 6-phosphate. beta-D-Glucose + ADP <=> beta-D-Glucose 6-phosphate + AMP (R09086, EC 2.7.1.147). Catalysed by ADP-dependent glucokinase: ADPGK.
- alpha-D-Glucose <=> Dextrin. Dextrin + H2O <=> D-Glucose + Dextrin (R01791, EC 3.2.1.10, 3.2.1.3). Catalysed by sucrase-isomaltase: SI (128043833); maltase-glucoamylase: 128046312.
- alpha-D-Glucose 6-phosphate <=> alpha-D-Glucose. alpha-D-Glucose 6-phosphate + H2O <=> alpha-D-Glucose + Orthophosphate (R01788, EC 3.1.3.9). Catalysed by glucose-6-phosphatase: G6PC2 (128043850), G6PC3 (128065296), G6PC1 (128065297).
- (Man)1 (Ser/Thr)1 <=> (GlcNAc)1 (Man)1 (Ser/Thr)1. UDP-N-acetyl-D-glucosamine + G13027 <=> UDP + G13026 (R07619, EC 2.4.1.-). Catalysed by beta-1,2-N-acetylglucosaminyltransferase: POMGNT1 (128044355).
- (GlcNAc)1 (Man)1 (Ser/Thr)1 <=> (GlcNAc)2 (Man)1 (Ser/Thr)1. UDP-N-acetyl-D-glucosamine + G13026 <=> UDP + G13028 (R07621, EC 2.4.1.-). Catalysed by mannosyl alpha-1,6-glycoprotein beta-1,6-N-acetyl-glucosaminyltransferase, isozyme B: MGAT5B.
- CTP <=> CMP. CTP + H2O <=> CMP + Diphosphate (R00515, EC 3.6.1.9, 3.6.1.-). Catalysed by ectonucleotide pyrophosphatase/phosphodiesterase family member 1/3: ENPP1, ENPP3; putative bifunctional nucleoside triphosphate pyrophosphatase / methyltransferase: ASMTL (128069773).
- CMP <=> Cytidine. CMP + H2O <=> Cytidine + Orthophosphate (R00511, EC 3.1.3.5, 3.1.3.91). Catalysed by 5'-nucleotidase: NT5C1A, NT5DC4, NT5C1B, NT5M, NT5C, NT5C2; 5'-nucleotidase: NT5E; 7-methylguanosine nucleotidase: NT5C3A (128046768), NT5C3B (128065101).
- Cytidine <=> Uridine. Cytidine + H2O <=> Uridine + Ammonia (R01878, EC 3.5.4.5). Catalysed by cytidine deaminase: CDA (128043909); cytidine deaminase: CDADC1 (128057656).
- Malonate <=> Malonyl-CoA. ATP + Malonate + CoA <=> AMP + Diphosphate + Malonyl-CoA (R12300, EC 6.2.1.76, 6.2.1.-). Catalysed by malonyl-CoA/methylmalonyl-CoA synthetase: ACSF3.
- CMP <=> Cytidine. ATP + Cytidine <=> ADP + CMP (R00513, EC 2.7.1.48). Catalysed by uridine kinase: UCK2 (128044494), UCK1 (128056943), UCKL1 (128058430).
- CMP <=> Cytidine. UTP + Cytidine <=> UDP + CMP (R00516). Catalysed by uridine kinase: UCK2, UCK1, UCKL1.
- CMP <=> Cytidine. GTP + Cytidine <=> GDP + CMP (R00517, EC 2.7.1.48). Catalysed by uridine kinase: UCK2, UCK1, UCKL1.
- CMP <=> Cytidine. dATP + Cytidine <=> dADP + CMP (R01548). Catalysed by uridine kinase: UCK2, UCK1, UCKL1.
- CMP <=> Cytidine. dGTP + Cytidine <=> dGDP + CMP (R02091). Catalysed by uridine kinase: UCK2, UCK1, UCKL1.
- CMP <=> Cytidine. dCTP + Cytidine <=> dCDP + CMP (R02371). Catalysed by uridine kinase: UCK2, UCK1, UCKL1.
- CMP <=> Cytidine. dUTP + Cytidine <=> dUDP + CMP (R02372). Catalysed by uridine kinase: UCK2, UCK1, UCKL1.
- CTP <=> CDP. CTP + H2O <=> CDP + Orthophosphate (R00569, EC 3.6.1.5). Catalysed by apyrase: ENTPD3, ENTPD8, ENTPD1.
- CDP <=> CMP. ATP + CMP <=> ADP + CDP (R00512, EC 2.7.4.14). Catalysed by UMP-CMP kinase: CMPK1; UMP-CMP kinase 2, mitochondrial: CMPK2.
- CDP <=> CMP. CDP + H2O <=> CMP + Orthophosphate (R00514, EC 3.6.1.5). Catalysed by apyrase: ENTPD3, ENTPD8, ENTPD1.
- dCTP <=> dCMP. dCTP + H2O <=> dCMP + Diphosphate (R01668, EC 3.6.1.12). Catalysed by dCTP diphosphatase: DCTPP1 (128043601).
- UTP <=> UDP. UTP + H2O <=> UDP + Orthophosphate (R00159, EC 3.6.1.5). Catalysed by apyrase: ENTPD3, ENTPD8, ENTPD1.
- dUDP <=> dUMP. ATP + dUMP <=> ADP + dUDP (R02098, EC 2.7.4.9). Catalysed by dTMP kinase: DTYMK.
- dUMP <=> dCMP. dCMP + H2O <=> dUMP + Ammonia (R01663, EC 3.5.4.12). Catalysed by dCMP deaminase: DCTD (128068303).
- L-Lysine + Biotin <=> Biocytin. Biocytin + H2O <=> Biotin + L-Lysine (R01077, EC 3.5.1.12). Catalysed by biotinidase: BTD (128046105).
- D-Proline <=> 1-Pyrroline-2-carboxylate. D-Proline + Oxygen <=> 1-Pyrroline-2-carboxylate + Hydrogen peroxide (R02894, EC 1.4.3.3). Catalysed by D-amino-acid oxidase: DAO.
- Cadaverine <=> 5-Aminopentanal. Cadaverine + H2O + Oxygen <=> 5-Aminopentanal + Ammonia + Hydrogen peroxide (R06740, EC 1.4.3.21). Catalysed by primary-amine oxidase: 128065268, 128065270, AOC2 (128065272), 128065273, 128065274.
- (S)-2,3,4,5-Tetrahydropyridine-2-carboxylate <=> L-Pipecolate. L-Pipecolate + Oxygen <=> (S)-2,3,4,5-Tetrahydropyridine-2-carboxylate + Hydrogen peroxide (R02204, EC 1.5.3.7). Catalysed by sarcosine oxidase / L-pipecolate oxidase: PIPOX.
- L-Serine <=> D-Serine (R00589, EC 5.1.1.18). Catalysed by serine racemase: SRR (128064939).
- L-Serine <=> Dehydroalanine. L-Serine <=> Dehydroalanine + H2O (R00590, EC 4.3.1.17). Catalysed by L-serine/L-threonine ammonia-lyase: SDS, SDSL.
- L-Serine <=> L-Cysteine. L-Serine + Hydrogen sulfide <=> L-Cysteine + H2O (R00891, EC 4.2.1.22). Catalysed by cystathionine beta-synthase: CBS.
- L-Serine <=> 5,10-Methylenetetrahydromethanopterin. L-Serine + 5,6,7,8-Tetrahydromethanopterin <=> 5,10-Methylenetetrahydromethanopterin + Glycine + H2O (R09099, EC 2.1.2.1). Catalysed by glycine hydroxymethyltransferase: SHMT2, SHMT1.
- Chitin <=> N-Acetyl-D-glucosamine. Chitin + H2O <=> N-Acetyl-D-glucosamine + Chitin (R01206, EC 3.2.1.14). Catalysed by chitinase: CHIA (128044983), 128045537.
- N-Acetyl-D-glucosamine <=> N-Acetyl-D-mannosamine (R01207, EC 5.1.3.8). Catalysed by N-acylglucosamine 2-epimerase: RENBP (128070087).
- Chitin <=> Chitobiose. Chitin + H2O <=> Chitobiose + Chitin (R02334, EC 3.2.1.14). Catalysed by chitinase: CHIA, 128045537.
- Chitobiose <=> N-Acetyl-D-glucosamine. Chitobiose + H2O <=> 2 N-Acetyl-D-glucosamine (R00022, EC 3.2.1.52). Catalysed by hexosaminidase: HEXA, 128066152, HEXB.
- Uroporphyrinogen I <=> Coproporphyrinogen I. Uroporphyrinogen I <=> Coproporphyrinogen I + 4 CO2 (R04972, EC 4.1.1.37). Catalysed by uroporphyrinogen decarboxylase: UROD.
